One subsystem of AGORA2 Escherichia coli IAI1, a genome-scale metabolic model of Escherichia coli IAI1, version 2.01: 16 reactions and 18 genes.

1. ATP:2-deoxy-5-hydroxymethylcytidine-5-diphosphate phosphotransferase
   2-Deoxy-5-hydroxymethylcytidine-5-diphosphate + ATP <=> 2-Deoxy-5-hydroxymethylcytidine-5-triphosphate + ADP  (cytosol)
   Genes: WP_000963837.1

2. Cytosine Deaminase, EC 3.5.4.1
   cytosine + H2O + H+ => Ammonium + uracil  (cytosol)
   Genes: WP_001299008.1 or ECIAI1_RS01690

3. Pyrimidine-Nucleoside Phosphorylase (Uracil), EC 2.4.2.2, 2.4.2.3
   phosphate + Uridine <=> alpha-D-Ribose 1-phosphate + uracil  (cytosol)
   Genes: WP_000045180.1 or ECIAI1_RS20055

4. dCTP aminohydrolase (dUMP-forming)
   dCTP + 2 H2O => dUMP + Ammonium + Diphosphate  (cytosol)
   Genes: ECIAI1_RS11200 or WP_000553555.1

5. 5-Nucleotidase (dUMP), EC 3.1.3.5, 3.1.3.89
   dUMP + H2O => Deoxyuridine + phosphate  (cytosol)
   Genes: ECIAI1_RS02410 or ECIAI1_RS14250

6. Dihydropyrimidinase (5, 6-Dihydrouracil), EC 3.5.2.2
   5,6-dihydrouracil + H2O => N-carbamoyl-beta-alaninate + H+  (cytosol)
   Genes: ECIAI1_RS21805

7. Dihydropyrimidinase (Dihydrothymine), EC 3.5.2.2
   5,6-dihydrothymine + H2O => 3-Ureidoisobutyrate + H+  (cytosol)
   Genes: ECIAI1_RS21805

8. DUTP Diphosphatase, EC 3.6.1.-, 3.6.1.23, 3.6.1.9
   dUTP + H2O => dUMP + H+ + Diphosphate  (cytosol)
   Genes: (ECIAI1_RS19020 or WP_000976070.1) or (WP_001305111.1 or ECIAI1_RS16035 or WP_001345671.1)

9. 5-Methylcytosine aminohydrolase, EC 3.5.4.1
   5-Methylcytosine + H2O + H+ => Ammonium + Thymine  (cytosol)
   Genes: WP_001299008.1 or ECIAI1_RS01690

10. Thymidine Phosphorylase, EC 2.4.2.2, 2.4.2.4
   phosphate + Thymidine <=> 2-Deoxy-D-ribose 1-phosphate + Thymine  (cytosol)
   Genes: WP_000477811.1 or ECIAI1_RS22915

11. 5-Nucleotidase (UMP), EC 3.1.3.5
   H2O + UMP => phosphate + Uridine  (cytosol)
   Genes: ECIAI1_RS02410

12. 5-Nucleotidase (dCMP), EC 3.1.3.5, 3.1.3.89
   dCMP + H2O => Deoxycytidine + phosphate  (cytosol)
   Genes: ECIAI1_RS02410

13. Deoxycytidine Deaminase, EC 3.5.4.5
   Deoxycytidine + H2O + H+ => Deoxyuridine + Ammonium  (cytosol)
   Genes: (WP_000553555.1 or ECIAI1_RS11200) or ECIAI1_RS02650

14. 5-Nucleotidase (CMP), EC 3.1.3.5, 3.1.3.91
   CMP + H2O => Cytidine + phosphate  (cytosol)
   Genes: ECIAI1_RS02410

15. Cytidine Deaminase, EC 3.5.4.5
   Cytidine + H2O + H+ => Ammonium + Uridine  (cytosol)
   Genes: (WP_000553555.1 or ECIAI1_RS11200) or ECIAI1_RS02650

16. 5-Nucleotidase (dTMP), EC 3.1.3.35, 3.1.3.5, 3.1.3.89
   dTMP + H2O => phosphate + Thymidine  (cytosol)
   Genes: ECIAI1_RS02410

Genes: WP_000963837.1, WP_001299008.1, ECIAI1_RS01690, WP_000553555.1, ECIAI1_RS11200, ECIAI1_RS02650, ECIAI1_RS21805, ECIAI1_RS19020, WP_000976070.1, WP_001305111.1, ECIAI1_RS16035, WP_001345671.1, ECIAI1_RS02410, ECIAI1_RS14250, WP_000045180.1, ECIAI1_RS20055, WP_000477811.1, ECIAI1_RS22915

Subsystem: Pyrimidine catabolism